Pathway: Metabolic pathways - Nitrosospira sp. NRS527 (part 4 of 6)
KEGG pathway niz01100
Organism: Nitrosospira sp. NRS527 (Prokaryotes > Bacteria > Betaproteobacteria > Nitrosospira)
Genes are placed on KEGG's reference pathway by orthology. The organism may not use every step.

[De novo pyrimidine biosynthesis, glutamine (+ PRPP) => UMP (module M00051, partly present)]
5. Orotate + 5-Phospho-alpha-D-ribose 1-diphosphate <=> Orotidine 5'-phosphate. Orotidine 5'-phosphate + Diphosphate <=> Orotate + 5-Phospho-alpha-D-ribose 1-diphosphate (R01870, EC 2.4.2.10). Catalysed by orotate phosphoribosyltransferase: NNRS527_02889.
6. Orotidine 5'-phosphate <=> UMP. Orotidine 5'-phosphate <=> UMP + CO2 (R00965, EC 4.1.1.23). Catalysed by orotidine-5'-phosphate decarboxylase: NNRS527_02212.

[Staphyloferrin B biosynthesis, L-serine => staphyloferrin B (module M00875, partly present)]
1. L-Serine <=> O-Phospho-L-serine. Reaction R12344. No gene is listed for this step.
2. O-Phospho-L-serine <=> N-[(2S)-2-Amino-2-carboxyethyl]-L-glutamate. O-Phospho-L-serine + L-Glutamate <=> N-[(2S)-2-Amino-2-carboxyethyl]-L-glutamate + Orthophosphate (R11705, EC 2.5.1.140). Catalysed by N-(2-amino-2-carboxyethyl)-L-glutamate synthase: NNRS527_01550.
3. N-[(2S)-2-Amino-2-carboxyethyl]-L-glutamate <=> L-2,3-Diaminopropanoate. N-[(2S)-2-Amino-2-carboxyethyl]-L-glutamate + NAD+ + H2O <=> 2-Oxoglutarate + L-2,3-Diaminopropanoate + NADH + H+ (R11655, EC 1.5.1.51). Catalysed by N-[(2S)-2-amino-2-carboxyethyl]-L-glutamate dehydrogenase: NNRS527_01549.
4. L-2,3-Diaminopropanoate + Citrate <=> 2-[(L-Alanin-3-ylcarbamoyl)methyl]-2-hydroxybutanedioate. ATP + L-2,3-Diaminopropanoate + Citrate <=> AMP + Diphosphate + 2-[(L-Alanin-3-ylcarbamoyl)methyl]-2-hydroxybutanedioate (R12308, EC 6.3.2.54). Catalysed by L-2,3-diaminopropanoate---citrate ligase: NNRS527_01546.
5. 2-[(L-Alanin-3-ylcarbamoyl)methyl]-2-hydroxybutanedioate <=> 2-[(2-Aminoethylcarbamoyl)methyl]-2-hydroxybutanedioate. 2-[(L-Alanin-3-ylcarbamoyl)methyl]-2-hydroxybutanedioate <=> 2-[(2-Aminoethylcarbamoyl)methyl]-2-hydroxybutanedioate + CO2 (R12309, EC 4.1.1.117). Catalysed by 2-[(L-alanin-3-ylcarbamoyl)methyl]-2-hydroxybutanedioate decarboxylase: NNRS527_01543.
6. 2-[(2-Aminoethylcarbamoyl)methyl]-2-hydroxybutanedioate <=> 2-[(L-Alanin-3-ylcarbamoyl)methyl]-3-(2-aminoethylcarbamoyl)-2-hydroxypropanoate. ATP + 2-[(2-Aminoethylcarbamoyl)methyl]-2-hydroxybutanedioate + L-2,3-Diaminopropanoate <=> AMP + Diphosphate + 2-[(L-Alanin-3-ylcarbamoyl)methyl]-3-(2-aminoethylcarbamoyl)-2-hydroxypropanoate (R12311, EC 6.3.2.55). Catalysed by 2-[(L-alanin-3-ylcarbamoyl)methyl]-3-(2-aminoethylcarbamoyl)-2-hydroxypropanoate/diaminobutyryl-citryl-ethanolamine synthase: NNRS527_01545.
7. 2-[(L-Alanin-3-ylcarbamoyl)methyl]-3-(2-aminoethylcarbamoyl)-2-hydroxypropanoate <=> Staphyloferrin B. ATP + 2-[(L-Alanin-3-ylcarbamoyl)methyl]-3-(2-aminoethylcarbamoyl)-2-hydroxypropanoate + 2-Oxoglutarate <=> AMP + Diphosphate + Staphyloferrin B (R12312, EC 6.3.2.56). Catalysed by staphyloferrin B/achromobactin synthase: NNRS527_01548.

[Thiamine biosynthesis, prokaryotes, AIR (+ DXP/glycine) => TMP/TPP (module M00895, partly present)]
1. Sulfur-carrier protein <=> Adenylyl-[sulfur-carrier protein]. Reaction R07459. No gene is listed for this step.
2. Adenylyl-[sulfur-carrier protein] <=> Thiocarboxy-[sulfur-carrier protein]. Reaction R07461. No gene is listed for this step.
3. New starting compound: Glycine <=> Iminoglycine. Glycine + Oxygen <=> Iminoglycine + Hydrogen peroxide (R07463, EC 1.4.3.19). Catalysed by glycine oxidase: NNRS527_03045.
4. 1-Deoxy-D-xylulose 5-phosphate + Iminoglycine + Thiocarboxy-[sulfur-carrier protein] <=> 2-[(2R,5Z)-2-Carboxy-4-methylthiazol-5(2H)-ylidene]ethyl phosphate. 1-Deoxy-D-xylulose 5-phosphate + Iminoglycine + Thiocarboxy-[sulfur-carrier protein] <=> 2-[(2R,5Z)-2-Carboxy-4-methylthiazol-5(2H)-ylidene]ethyl phosphate + Sulfur-carrier protein + 2 H2O (R10247, EC 2.8.1.10). Catalysed by thiazole synthase: NNRS527_00071.
5. 2-[(2R,5Z)-2-Carboxy-4-methylthiazol-5(2H)-ylidene]ethyl phosphate <=> 2-(2-Carboxy-4-methylthiazol-5-yl)ethyl phosphate. Reaction R09977. No gene is listed for this step.
6. New starting compound: Aminoimidazole ribotide <=> 4-Amino-2-methyl-5-(phosphooxymethyl)pyrimidine. Aminoimidazole ribotide + S-Adenosyl-L-methionine <=> 4-Amino-2-methyl-5-(phosphooxymethyl)pyrimidine + 5'-Deoxyadenosine + L-Methionine + Formate + CO (R03472, EC 4.1.99.17). Catalysed by phosphomethylpyrimidine synthase: NNRS527_02451.
7. 4-Amino-2-methyl-5-(phosphooxymethyl)pyrimidine <=> 4-Amino-5-hydroxymethyl-2-methylpyrimidine diphosphate. ATP + 4-Amino-2-methyl-5-(phosphooxymethyl)pyrimidine <=> ADP + 4-Amino-5-hydroxymethyl-2-methylpyrimidine diphosphate (R04509, EC 2.7.4.7). Catalysed by hydroxymethylpyrimidine/phosphomethylpyrimidine kinase: NNRS527_02914.
8. 4-Amino-5-hydroxymethyl-2-methylpyrimidine diphosphate + 2-(2-Carboxy-4-methylthiazol-5-yl)ethyl phosphate <=> Thiamin monophosphate. 4-Amino-5-hydroxymethyl-2-methylpyrimidine diphosphate + 2-(2-Carboxy-4-methylthiazol-5-yl)ethyl phosphate <=> Thiamin monophosphate + Diphosphate + CO2 (R10712, EC 2.5.1.3). Catalysed by thiamine-phosphate pyrophosphorylase: NNRS527_02915.
9. Thiamin monophosphate <=> Thiamin diphosphate. ATP + Thiamin monophosphate <=> ADP + Thiamin diphosphate (R00617, EC 2.7.4.16). Catalysed by thiamine-monophosphate kinase: NNRS527_00014.

[NAD biosynthesis, aspartate => quinolinate => NAD (module M00115, partly present)]
1. L-Aspartate <=> Iminoaspartate. L-Aspartate + Oxygen <=> Iminoaspartate + Hydrogen peroxide (R00481, EC 1.4.3.16). Catalysed by L-aspartate oxidase: NNRS527_01966.
2. Iminoaspartate <=> Quinolinate. Quinolinate + 2 H2O + Orthophosphate <=> Iminoaspartate + Glycerone phosphate (R04292, EC 2.5.1.72). Catalysed by quinolinate synthase: NNRS527_00604.
3. Quinolinate <=> Nicotinate D-ribonucleotide. Nicotinate D-ribonucleotide + Diphosphate + CO2 <=> Quinolinate + 5-Phospho-alpha-D-ribose 1-diphosphate (R03348, EC 2.4.2.19). Catalysed by nicotinate-nucleotide pyrophosphorylase (carboxylating): NNRS527_01755.
4. Nicotinate D-ribonucleotide <=> Deamino-NAD+. Reaction R03005. No gene is listed for this step.
5. Deamino-NAD+ <=> NAD+. ATP + Deamino-NAD+ + Ammonia <=> AMP + Diphosphate + NAD+ (R00189, EC 6.3.1.5). Catalysed by NAD+ synthase: NNRS527_02763.

[Pyridoxal phosphate biosynthesis, erythrose-4P => pyridoxal-P (module M00124, partly present)]
1. D-Erythrose 4-phosphate <=> 4-Phospho-D-erythronate. Reaction R01825. No gene is listed for this step.
2. 4-Phospho-D-erythronate <=> 2-Oxo-3-hydroxy-4-phosphobutanoate. Reaction R04210. No gene is listed for this step.
3. 2-Oxo-3-hydroxy-4-phosphobutanoate <=> O-Phospho-4-hydroxy-L-threonine. O-Phospho-4-hydroxy-L-threonine + 2-Oxoglutarate <=> 2-Oxo-3-hydroxy-4-phosphobutanoate + L-Glutamate (R05085, EC 2.6.1.52). Catalysed by phosphoserine aminotransferase: NNRS527_02350.
4. O-Phospho-4-hydroxy-L-threonine <=> 2-Amino-3-oxo-4-phosphonooxybutyrate. O-Phospho-4-hydroxy-L-threonine + NAD+ <=> 2-Amino-3-oxo-4-phosphonooxybutyrate + NADH + H+ (R05681, EC 1.1.1.262). Catalysed by 4-hydroxythreonine-4-phosphate dehydrogenase: NNRS527_00507.
5. 2-Amino-3-oxo-4-phosphonooxybutyrate <=> 3-Amino-2-oxopropyl phosphate. 2-Amino-3-oxo-4-phosphonooxybutyrate <=> 3-Amino-2-oxopropyl phosphate + CO2 (R07406, EC 1.1.1.262). Catalysed by 4-hydroxythreonine-4-phosphate dehydrogenase: NNRS527_00507.
6. 3-Amino-2-oxopropyl phosphate <=> Pyridoxine phosphate. 3-Amino-2-oxopropyl phosphate + 1-Deoxy-D-xylulose 5-phosphate <=> Pyridoxine phosphate + Orthophosphate + 2 H2O (R05838, EC 2.6.99.2). Catalysed by pyridoxine 5-phosphate synthase: NNRS527_01982.
7. Pyridoxine phosphate <=> Pyridoxal phosphate. Reaction R00278. No gene is listed for this step.

[Adenine ribonucleotide degradation, AMP => Urate (module M00958, partly present)]
1. AMP <=> IMP. Reaction R00181. No gene is listed for this step.
2. IMP <=> Inosine. IMP + H2O <=> Inosine + Orthophosphate (R01126, EC 3.1.3.5). Catalysed by 5'/3'-nucleotidase: NNRS527_00472.
3. From the substrate of step 1: AMP <=> Adenosine. AMP + H2O <=> Adenosine + Orthophosphate (R00183, EC 3.1.3.5). Catalysed by 5'/3'-nucleotidase: NNRS527_00472.
4. Adenosine <=> Inosine. Adenosine + H2O <=> Inosine + Ammonia (R01560, EC 3.5.4.4). Catalysed by purine-nucleoside/S-methyl-5'-thioadenosine phosphorylase / adenosine deaminase: NNRS527_02169.
5. Inosine <=> Hypoxanthine. Inosine + Orthophosphate <=> Hypoxanthine + alpha-D-Ribose 1-phosphate (R01863, EC 2.4.2.1). Catalysed by purine-nucleoside/S-methyl-5'-thioadenosine phosphorylase / adenosine deaminase: NNRS527_02169.
6. Hypoxanthine <=> Xanthine. Reaction R01768 or R01769. No gene is listed for this step.
7. Xanthine <=> Urate. Reaction R02103 or R02107. No gene is listed for this step.

[Nitrogen cycle (module M01069, partly present)]
1. Nitrogen <=> Ammonia. Reaction R05185 or R12084. No gene is listed for this step.
2. Ammonia <=> Hydroxylamine. Reaction R00148 (NNRS527_00821, NNRS527_02501, NNRS527_03101, NNRS527_00149, NNRS527_00819, NNRS527_01728, NNRS527_02050, NNRS527_02503, NNRS527_03103, NNRS527_00820, NNRS527_02502, NNRS527_03102), as in step 1 of module M00528.
3. Hydroxylamine <=> Nitrite. Reaction R10164 (NNRS527_00826, NNRS527_01109, NNRS527_02973), as in step 2 of module M00528.
4. Nitrite <=> Nitric oxide. Nitric oxide + H2O + Ferricytochrome c <=> Nitrite + Ferrocytochrome c + H+ (R00783, EC 1.7.2.1). Catalysed by nitrite reductase (NO-forming): NNRS527_02190. Alternatively: Nitric oxide + H2O + Oxidized azurin <=> Nitrite + Reduced azurin + H+ (R00785, EC 1.7.2.1). Catalysed by nitrite reductase (NO-forming): NNRS527_02190.
5. Nitric oxide <=> Nitrous oxide. Reaction R00294. No gene is listed for this step.
6. Nitrous oxide <=> Nitrogen. Reaction R02804. No gene is listed for this step.
7. From the product of step 4: Nitric oxide + Ammonia <=> Hydrazine. Reaction R09799. No gene is listed for this step.
8. Hydrazine <=> Nitrogen. Reaction R07174. No gene is listed for this step.

[Tyrosine biosynthesis, chorismate => HPP => tyrosine (module M00025, partly present)]
1. Chorismate <=> Prephenate (R01715, EC 5.4.99.5). Catalysed by chorismate mutase / prephenate dehydratase: NNRS527_02352.
2. Prephenate <=> 3-(4-Hydroxyphenyl)pyruvate. Prephenate + NAD+ <=> 3-(4-Hydroxyphenyl)pyruvate + CO2 + NADH + H+ (R01728, EC 1.3.1.12). Catalysed by prephenate dehydrogenase: NNRS527_02355.
3. 3-(4-Hydroxyphenyl)pyruvate <=> L-Tyrosine. L-Tyrosine + 2-Oxoglutarate <=> 3-(4-Hydroxyphenyl)pyruvate + L-Glutamate (R00734, EC 2.6.1.1, 2.6.1.9). Catalysed by aspartate aminotransferase: NNRS527_01425; histidinol-phosphate aminotransferase: NNRS527_00839, NNRS527_02353.

[C1-unit interconversion, prokaryotes (module M00140, partly present)]
1. Tetrahydrofolate <=> 5,10-Methylenetetrahydrofolate. Reaction R00945 (NNRS527_00004), as in step 1 of module M00346.
2. 5,10-Methylenetetrahydrofolate <=> 5,10-Methenyltetrahydrofolate. 5,10-Methylenetetrahydrofolate + NADP+ <=> 5,10-Methenyltetrahydrofolate + NADPH (R01220, EC 1.5.1.5). Catalysed by methylenetetrahydrofolate dehydrogenase (NADP+) / methenyltetrahydrofolate cyclohydrolase: NNRS527_00304.
3. 5,10-Methenyltetrahydrofolate <=> 10-Formyltetrahydrofolate. 5,10-Methenyltetrahydrofolate + H2O <=> 10-Formyltetrahydrofolate + H+ (R01655, EC 3.5.4.9). Catalysed by methylenetetrahydrofolate dehydrogenase (NADP+) / methenyltetrahydrofolate cyclohydrolase: NNRS527_00304.
4. 10-Formyltetrahydrofolate <=> Tetrahydrofolate. Reaction R00943. No gene is listed for this step.

[Pantothenate biosynthesis, valine/L-aspartate => pantothenate (module M00119, partly present)]
1. L-Valine <=> 3-Methyl-2-oxobutanoic acid. Reaction R01214 (NNRS527_01086), as in step 5 of module M00019.
2. 3-Methyl-2-oxobutanoic acid <=> 2-Dehydropantoate. 5,10-Methylenetetrahydrofolate + 3-Methyl-2-oxobutanoic acid + H2O <=> Tetrahydrofolate + 2-Dehydropantoate (R01226, EC 2.1.2.11). Catalysed by 3-methyl-2-oxobutanoate hydroxymethyltransferase: NNRS527_00864.
3. 2-Dehydropantoate <=> (R)-Pantoate. Reaction R02472. No gene is listed for this step.
4. New starting compound: L-Aspartate <=> beta-Alanine. Reaction R00489. No gene is listed for this step.
5. (R)-Pantoate + beta-Alanine <=> Pantothenate. ATP + (R)-Pantoate + beta-Alanine <=> AMP + Diphosphate + Pantothenate (R02473, EC 6.3.2.1). Catalysed by pantoate--beta-alanine ligase: NNRS527_00863.

[Assimilatory sulfate reduction, sulfate => H2S (module M00176, partly present)]
1. Sulfate <=> Adenylyl sulfate. ATP + Sulfate <=> Diphosphate + Adenylyl sulfate (R00529, EC 2.7.7.4). Catalysed by sulfate adenylyltransferase subunit 1: NNRS527_01189; sulfate adenylyltransferase subunit 2: NNRS527_01188.
2. Adenylyl sulfate <=> 3'-Phosphoadenylyl sulfate. ATP + Adenylyl sulfate <=> ADP + 3'-Phosphoadenylyl sulfate (R00509, EC 2.7.1.25). Catalysed by adenylylsulfate kinase: NNRS527_02788.
3. 3'-Phosphoadenylyl sulfate <=> Sulfite. Thioredoxin + 3'-Phosphoadenylyl sulfate <=> Thioredoxin disulfide + Sulfite + Adenosine 3',5'-bisphosphate (R02021, EC 1.8.4.8). Catalysed by phosphoadenosine phosphosulfate reductase: NNRS527_01187.
4. Sulfite <=> Hydrogen sulfide. Reaction R00858 or R00859. No gene is listed for this step.

[Isoleucine biosynthesis, pyruvate => 2-oxobutanoate (module M00535, partly present)]
1. Pyruvate <=> (R)-2-Methylmalate. Reaction R07399. No gene is listed for this step.
2. (R)-2-Methylmalate <=> 2-Methylmaleate. (R)-2-Methylmalate <=> 2-Methylmaleate + H2O (R03896, EC 4.2.1.35). Catalysed by 3-isopropylmalate/(R)-2-methylmalate dehydratase large subunit: NNRS527_02102; 3-isopropylmalate/(R)-2-methylmalate dehydratase small subunit: NNRS527_02100.
3. 2-Methylmaleate <=> D-erythro-3-Methylmalate. 2-Methylmaleate + H2O <=> D-erythro-3-Methylmalate (R03898, EC 4.2.1.35). Catalysed by 3-isopropylmalate/(R)-2-methylmalate dehydratase large subunit: NNRS527_02102; 3-isopropylmalate/(R)-2-methylmalate dehydratase small subunit: NNRS527_02100.
4. D-erythro-3-Methylmalate <=> 2-Oxobutanoate. 2-Oxobutanoate + CO2 + NADH + H+ <=> D-erythro-3-Methylmalate + NAD+ (R00994, EC 1.1.1.85). Catalysed by 3-isopropylmalate dehydrogenase: NNRS527_02099.

[Proline metabolism (module M00972, partly present)]
1. L-Ornithine <=> L-Glutamate 5-semialdehyde. L-Ornithine + 2-Oxoglutarate <=> L-Glutamate 5-semialdehyde + L-Glutamate (R00667, EC 2.6.1.13). Catalysed by ornithine--oxo-acid transaminase: NNRS527_00781.
2. L-Glutamate 5-semialdehyde <=> (S)-1-Pyrroline-5-carboxylate. L-Glutamate 5-semialdehyde <=> (S)-1-Pyrroline-5-carboxylate + H2O (R03314). Non-enzymatic.
3. (S)-1-Pyrroline-5-carboxylate <=> L-Proline. L-Proline + NAD+ <=> (S)-1-Pyrroline-5-carboxylate + NADH + H+ (R01248, EC 1.5.1.2). Catalysed by pyrroline-5-carboxylate reductase: NNRS527_00576. Alternatively: Reaction R01251 (NNRS527_00576), as in step 4 of module M00015.
4. L-Proline <=> (S)-1-Pyrroline-5-carboxylate. Reaction R01253. No gene is listed for this step.

[Guanine ribonucleotide degradation, GMP => Urate (module M00959, partly present)]
1. GMP <=> Guanosine. GMP + H2O <=> Guanosine + Orthophosphate (R01227, EC 3.1.3.5). Catalysed by 5'/3'-nucleotidase: NNRS527_00472.
2. Guanosine <=> Guanine. Guanosine + Orthophosphate <=> Guanine + alpha-D-Ribose 1-phosphate (R02147, EC 2.4.2.1). Catalysed by purine-nucleoside/S-methyl-5'-thioadenosine phosphorylase / adenosine deaminase: NNRS527_02169.
3. Guanine <=> Xanthine. Guanine + H2O <=> Xanthine + Ammonia (R01676, EC 3.5.4.3). Catalysed by guanine deaminase: NNRS527_01897.
4. Xanthine <=> Urate. Reaction R02103 or R02107. No gene is listed for this step.

[Thiamine salvage pathway, HMP/HET => TMP (module M00899, partly present)]
1. 5-(2-Hydroxyethyl)-4-methylthiazole <=> 4-Methyl-5-(2-phosphooxyethyl)thiazole. Reaction R04448. No gene is listed for this step.
2. New starting compound: 4-Amino-5-hydroxymethyl-2-methylpyrimidine <=> 4-Amino-2-methyl-5-(phosphooxymethyl)pyrimidine. ATP + 4-Amino-5-hydroxymethyl-2-methylpyrimidine <=> ADP + 4-Amino-2-methyl-5-(phosphooxymethyl)pyrimidine (R03471, EC 2.7.1.49). Catalysed by hydroxymethylpyrimidine/phosphomethylpyrimidine kinase: NNRS527_02914.
3. 4-Amino-2-methyl-5-(phosphooxymethyl)pyrimidine <=> 4-Amino-5-hydroxymethyl-2-methylpyrimidine diphosphate. Reaction R04509 (NNRS527_02914), as in step 7 of module M00895.
4. 4-Amino-5-hydroxymethyl-2-methylpyrimidine diphosphate + 4-Methyl-5-(2-phosphooxyethyl)thiazole <=> Thiamin monophosphate. 4-Amino-5-hydroxymethyl-2-methylpyrimidine diphosphate + 4-Methyl-5-(2-phosphooxyethyl)thiazole <=> Diphosphate + Thiamin monophosphate (R03223, EC 2.5.1.3). Catalysed by thiamine-phosphate pyrophosphorylase: NNRS527_02915.

[C10-C20 isoprenoid biosynthesis, bacteria (module M00364, partly present)]
1. Dimethylallyl diphosphate + Isopentenyl diphosphate <=> Geranyl diphosphate. Dimethylallyl diphosphate + Isopentenyl diphosphate <=> Diphosphate + Geranyl diphosphate (R01658, EC 2.5.1.1). Catalysed by farnesyl diphosphate synthase: NNRS527_02877.
2. Geranyl diphosphate + Isopentenyl diphosphate <=> trans,trans-Farnesyl diphosphate. Geranyl diphosphate + Isopentenyl diphosphate <=> Diphosphate + trans,trans-Farnesyl diphosphate (R02003, EC 2.5.1.10). Catalysed by farnesyl diphosphate synthase: NNRS527_02877.
3. trans,trans-Farnesyl diphosphate + Isopentenyl diphosphate <=> Geranylgeranyl diphosphate. Reaction R02061. No gene is listed for this step.

[Methionine degradation (module M00035, partly present)]
1. L-Methionine <=> S-Adenosyl-L-methionine. Orthophosphate + Diphosphate + S-Adenosyl-L-methionine <=> ATP + L-Methionine + H2O (R00177, EC 2.5.1.6). Catalysed by S-adenosylmethionine synthetase: NNRS527_00261.
2. S-Adenosyl-L-methionine <=> S-Adenosyl-L-homocysteine. Reaction R04858. No gene is listed for this step.
3. S-Adenosyl-L-homocysteine <=> L-Homocysteine. S-Adenosyl-L-homocysteine + H2O <=> Adenosine + L-Homocysteine (R00192, EC 3.13.2.1). Catalysed by adenosylhomocysteinase: NNRS527_00263.
4. L-Serine + L-Homocysteine <=> L-Cystathionine. Reaction R01290. No gene is listed for this step.

[CMP-KDO biosynthesis, ribulose-5P => CMP-KDO (module M00063, partly present)]
1. D-Ribulose 5-phosphate <=> D-Arabinose 5-phosphate. Reaction R01530. No gene is listed for this step.
2. D-Arabinose 5-phosphate <=> 3-Deoxy-D-manno-octulosonate 8-phosphate. Reaction R03254. No gene is listed for this step.
3. 3-Deoxy-D-manno-octulosonate 8-phosphate <=> 3-Deoxy-D-manno-octulosonate. 3-Deoxy-D-manno-octulosonate 8-phosphate + H2O <=> 3-Deoxy-D-manno-octulosonate + Orthophosphate (R03350, EC 3.1.3.45). Catalysed by 3-deoxy-D-manno-octulosonate 8-phosphate phosphatase (KDO 8-P phosphatase): NNRS527_00055.
4. 3-Deoxy-D-manno-octulosonate <=> CMP-3-deoxy-D-manno-octulosonate. CTP + 3-Deoxy-D-manno-octulosonate <=> Diphosphate + CMP-3-deoxy-D-manno-octulosonate (R03351, EC 2.7.7.38). Catalysed by 3-deoxy-manno-octulosonate cytidylyltransferase (CMP-KDO synthetase): NNRS527_00384.

[Acylglycerol degradation (module M00098, partly present)]
1. Triacylglycerol <=> 1,2-Diacyl-sn-glycerol. Triacylglycerol + H2O <=> 1,2-Diacyl-sn-glycerol + Fatty acid (R02250, EC 3.1.1.3). Catalysed by triacylglycerol lipase: NNRS527_00859.
2. 1,2-Diacyl-sn-glycerol <=> 1-Acylglycerol. 1,2-Diacyl-sn-glycerol + H2O <=> 1-Acylglycerol + Fatty acid (R02687, EC 3.1.1.3). Catalysed by triacylglycerol lipase: NNRS527_00859.
3. 1-Acylglycerol <=> Glycerol. Reaction R01351. No gene is listed for this step.

[Glycogen degradation, glycogen => glucose-6P (module M00855, partly present)]
1. Starch <=> D-Glucose 1-phosphate. Starch + Orthophosphate <=> Amylose + D-Glucose 1-phosphate (R02111, EC 2.4.1.1). Catalysed by glycogen phosphorylase: NNRS527_00729, NNRS527_00848, NNRS527_01707.
2. D-Glucose 1-phosphate <=> D-Glucose 6-phosphate (R08639, EC 5.4.2.2). Catalysed by phosphoglucomutase: NNRS527_00444; phosphomannomutase / phosphoglucomutase: NNRS527_01088.

[Further reactions]
  Propanoyl-CoA <=> L-erythro-3-Methylmalyl-CoA. Propanoyl-CoA + Glyoxylate <=> L-erythro-3-Methylmalyl-CoA (R00934, EC 4.1.3.24). Catalysed by malyl-CoA/(S)-citramalyl-CoA lyase: NNRS527_01104.
  (3S)-Citramalyl-CoA <=> Acetyl-CoA + Pyruvate (R00237, EC 4.1.3.25). Catalysed by malyl-CoA/(S)-citramalyl-CoA lyase: NNRS527_01104.
  trans,trans-Farnesyl diphosphate <=> Presqualene diphosphate. 2 trans,trans-Farnesyl diphosphate <=> Diphosphate + Presqualene diphosphate (R00702, EC 2.5.1.21). Catalysed by farnesyl-diphosphate farnesyltransferase: NNRS527_01000.
  Presqualene diphosphate <=> Squalene. Presqualene diphosphate + NADPH + H+ <=> Diphosphate + Squalene + NADP+ (R02872, EC 2.5.1.21). Catalysed by farnesyl-diphosphate farnesyltransferase: NNRS527_01000.
  2-Hydroxymuconate <=> gamma-Oxalocrotonate (R03966, EC 5.3.2.6). Catalysed by 4-oxalocrotonate tautomerase: NNRS527_01519.
  2-Hydroxy-5-methyl-cis,cis-muconate <=> 2-Oxo-5-methyl-cis-muconate (R05389, EC 5.3.2.6). Catalysed by 4-oxalocrotonate tautomerase: NNRS527_01519.
  3-Oxo-OPC8-CoA <=> OPC6-CoA. OPC6-CoA + Acetyl-CoA <=> CoA + 3-Oxo-OPC8-CoA (R07891, EC 2.3.1.16). Catalysed by acetyl-CoA acyltransferase: NNRS527_00045.
  3-Oxo-OPC6-CoA <=> OPC4-CoA. OPC4-CoA + Acetyl-CoA <=> CoA + 3-Oxo-OPC6-CoA (R07895, EC 2.3.1.16). Catalysed by acetyl-CoA acyltransferase: NNRS527_00045.
  3-Oxo-OPC4-CoA <=> (+)-7-Isojasmonic acid CoA. (+)-7-Isojasmonic acid CoA + Acetyl-CoA <=> CoA + 3-Oxo-OPC4-CoA (R07899, EC 2.3.1.16). Catalysed by acetyl-CoA acyltransferase: NNRS527_00045.
  Pyruvate <=> Phosphoenolpyruvate. ATP + Pyruvate + H2O <=> AMP + Phosphoenolpyruvate + Orthophosphate (R00199, EC 2.7.9.2). Catalysed by pyruvate, water dikinase: NNRS527_01029.
  2-Oxoglutarate <=> L-Glutamate. L-Glutamate + NADP+ + H2O <=> 2-Oxoglutarate + Ammonia + NADPH + H+ (R00248, EC 1.4.1.4). Catalysed by glutamate dehydrogenase (NADP+): NNRS527_02665.
  5'-Methylthioadenosine <=> S-Methyl-5-thio-D-ribose 1-phosphate. 5'-Methylthioadenosine + Orthophosphate <=> Adenine + S-Methyl-5-thio-D-ribose 1-phosphate (R01402, EC 2.4.2.28). Catalysed by purine-nucleoside/S-methyl-5'-thioadenosine phosphorylase / adenosine deaminase: NNRS527_02169.
  Geranylgeranyl diphosphate <=> Prephytoene diphosphate. 2 Geranylgeranyl diphosphate <=> Diphosphate + Prephytoene diphosphate (R02065, EC 2.5.1.32). Catalysed by 15-cis-phytoene synthase: NNRS527_02523.
  Prephytoene diphosphate <=> 15-cis-Phytoene. Prephytoene diphosphate <=> Diphosphate + 15-cis-Phytoene (R04218, EC 2.5.1.32). Catalysed by 15-cis-phytoene synthase: NNRS527_02523.
  trans-Anhydromevalonate 5-phosphate <=> Isopentenyl phosphate. trans-Anhydromevalonate 5-phosphate <=> Isopentenyl phosphate + CO2 (R12895, EC 4.1.1.126). Catalysed by flavin prenyltransferase: NNRS527_01684.
  5-Oxopentanoate <=> Glutarate. 5-Oxopentanoate + NAD+ + H2O <=> Glutarate + NADH + H+ (R02401, EC 1.2.1.20). Catalysed by succinate-semialdehyde dehydrogenase / glutarate-semialdehyde dehydrogenase: NNRS527_02666.
  UDP-N-acetyl-alpha-D-glucosamine <=> UDP-3-O-(3-hydroxytetradecanoyl)-N-acetylglucosamine. (3R)-3-Hydroxytetradecanoyl-[acyl-carrier protein] + UDP-N-acetyl-alpha-D-glucosamine <=> Acyl-carrier protein + UDP-3-O-(3-hydroxytetradecanoyl)-N-acetylglucosamine (R04567, EC 2.3.1.129). Catalysed by UDP-N-acetylglucosamine acyltransferase: NNRS527_02357.
  Demethylmenaquinol <=> Menaquinol. Demethylmenaquinol + S-Adenosyl-L-methionine <=> Menaquinol + S-Adenosyl-L-homocysteine (R09736, EC 2.1.1.163). Catalysed by demethylmenaquinone methyltransferase / 2-methoxy-6-polyprenyl-1,4-benzoquinol methylase: NNRS527_02428.
  Cob(II)yrinate a,c diamide <=> Adenosyl cobyrinate a,c diamide. 2 ATP + 2 Cob(II)yrinate a,c diamide + [Reduced NADPH---hemoprotein reductase] <=> 2 Triphosphate + 2 Adenosyl cobyrinate a,c diamide + [Oxidized NADPH---hemoprotein reductase] (R12184, EC 2.5.1.17). Catalysed by cob(I)alamin adenosyltransferase: NNRS527_02967.
  Adenosyl cobyrinate hexaamide <=> Adenosyl cobinamide. ATP + Adenosyl cobyrinate hexaamide + (R)-1-Aminopropan-2-ol <=> ADP + Orthophosphate + Adenosyl cobinamide (R07302, EC 6.3.1.10). Catalysed by adenosylcobinamide-phosphate synthase: NNRS527_02186.
  Adenosyl cobyrinate hexaamide <=> Adenosyl cobinamide phosphate. Adenosyl cobyrinate hexaamide + D-1-Aminopropan-2-ol O-phosphate + ATP <=> Adenosyl cobinamide phosphate + ADP + Orthophosphate (R06529, EC 6.3.1.10). Catalysed by adenosylcobinamide-phosphate synthase: NNRS527_02186.
  trans-Cinnamate <=> cis-3-(3-Carboxyethenyl)-3,5-cyclohexadiene-1,2-diol. trans-Cinnamate + Oxygen + NADH + H+ <=> cis-3-(3-Carboxyethenyl)-3,5-cyclohexadiene-1,2-diol + NAD+ (R06783, EC 1.14.12.19). Catalysed by 3-phenylpropionate/trans-cinnamate dioxygenase ferredoxin reductase component: NNRS527_00302.
  4-Methylbenzyl alcohol <=> p-Tolualdehyde. 4-Methylbenzyl alcohol + NAD+ <=> p-Tolualdehyde + NADH + H+ (R05282, EC 1.1.1.90). Catalysed by aryl-alcohol dehydrogenase: NNRS527_01600.
  2-Methylbenzyl alcohol <=> 2-Methylbenzaldehyde. 2-Methylbenzyl alcohol + NAD+ <=> 2-Methylbenzaldehyde + NADH + H+ (R05348, EC 1.1.1.90). Catalysed by aryl-alcohol dehydrogenase: NNRS527_01600.
  3-Methylbenzyl alcohol <=> 3-Methylbenzaldehyde. 3-Methylbenzyl alcohol + NAD+ <=> 3-Methylbenzaldehyde + NADH + H+ (R05347, EC 1.1.1.90). Catalysed by aryl-alcohol dehydrogenase: NNRS527_01600.
  3-Oxoadipyl-CoA <=> Succinyl-CoA. Succinyl-CoA + Acetyl-CoA <=> CoA + 3-Oxoadipyl-CoA (R00829, EC 2.3.1.16). Catalysed by acetyl-CoA acyltransferase: NNRS527_00045.
  Coproporphyrin III <=> Fe-coproporphyrin III. Fe-coproporphyrin III + 2 H+ <=> Coproporphyrin III + Fe2+ (R11329, EC 4.99.1.9). Catalysed by protoporphyrin/coproporphyrin ferrochelatase: NNRS527_02611.
  L-Leucine <=> 4-Methyl-2-oxopentanoate. L-Leucine + 2-Oxoglutarate <=> 4-Methyl-2-oxopentanoate + L-Glutamate (R01090, EC 2.6.1.42). Catalysed by branched-chain amino acid aminotransferase: NNRS527_01086.
  Oxaloacetate <=> L-Aspartate. L-Aspartate + 2-Oxoglutarate <=> Oxaloacetate + L-Glutamate (R00355, EC 2.6.1.1). Catalysed by aspartate aminotransferase: NNRS527_01425.
  Pyruvate <=> L-Alanine. L-Alanine + 2-Oxoglutarate <=> Pyruvate + L-Glutamate (R00258, EC 2.6.1.2). Catalysed by alanine-synthesizing transaminase: NNRS527_01774.
  Anthraniloyl-CoA <=> 2-Methylquinolin-4-ol. Anthraniloyl-CoA + 2 Malonyl-CoA <=> 2-Methylquinolin-4-ol + 3 CO2 + 3 CoA (R12049, EC 2.3.1.-). Catalysed by acyl carrier protein: NNRS527_00348, NNRS527_01101, NNRS527_02821, NNRS527_02883.
  Indoleglycerol phosphate <=> Indole. Indoleglycerol phosphate <=> Indole + D-Glyceraldehyde 3-phosphate (R02340, EC 4.2.1.20). Catalysed by tryptophan synthase alpha chain: NNRS527_02093; tryptophan synthase beta chain: NNRS527_02094.
  Acetate <=> Acetyl phosphate. ATP + Acetate <=> ADP + Acetyl phosphate (R00315, EC 2.7.2.1). Catalysed by acetate kinase: NNRS527_01022.
  Acetate <=> Acetyl-CoA. ATP + Acetate + CoA <=> AMP + Diphosphate + Acetyl-CoA (R00235, EC 6.2.1.1). Catalysed by acetyl-CoA synthetase: NNRS527_02061.
  5,10-Methylenetetrahydrofolate <=> 5-Methyltetrahydrofolate. 5-Methyltetrahydrofolate + NAD+ <=> 5,10-Methylenetetrahydrofolate + NADH + H+ (R07168, EC 1.5.1.54). Catalysed by methylenetetrahydrofolate reductase (NADH): NNRS527_00264.
  Thiamin monophosphate <=> Thiamine. Thiamin monophosphate + H2O <=> Thiamine + Orthophosphate (R02135, EC 3.1.3.100). Catalysed by ribosome biogenesis GTPase / thiamine phosphate phosphatase: NNRS527_00725.
  2-trans,6-trans-Farnesal <=> Farnesoic acid. 2-trans,6-trans-Farnesal + NAD+ + H2O <=> Farnesoic acid + NADH + H+ (R08146, EC 1.2.1.3). Catalysed by aldehyde dehydrogenase (NAD+): NNRS527_00078.
  L-Threonine <=> 2-Oxobutanoate. L-Threonine <=> 2-Oxobutanoate + Ammonia (R00996, EC 4.3.1.19). Catalysed by threonine dehydratase: NNRS527_00392; L-serine/L-threonine ammonia-lyase: NNRS527_00426.
  7,8-Dihydroneopterin 3'-triphosphate <=> 6-Pyruvoyltetrahydropterin. 7,8-Dihydroneopterin 3'-triphosphate <=> 6-Pyruvoyltetrahydropterin + Triphosphate (R04286, EC 4.2.3.12). Catalysed by 6-pyruvoyltetrahydropterin/6-carboxytetrahydropterin synthase: NNRS527_02128.
  Ammonia <=> L-Glutamine. ATP + L-Glutamate + Ammonia <=> ADP + Orthophosphate + L-Glutamine (R00253, EC 6.3.1.2). Catalysed by glutamine synthetase: NNRS527_02454.
  (2R)-3-Sulfolactate <=> 3-Sulfopyruvate. (2R)-3-Sulfolactate + NAD+ <=> 3-Sulfopyruvate + NADH + H+ (R07136, EC 1.1.1.37). Catalysed by malate dehydrogenase: NNRS527_00853.
  D-glycero-beta-D-manno-Heptose 1,7-bisphosphate <=> D-glycero-beta-D-manno-Heptose 1-phosphate. D-glycero-beta-D-manno-Heptose 1,7-bisphosphate + H2O <=> D-glycero-beta-D-manno-Heptose 1-phosphate + Orthophosphate (R05647, EC 3.1.3.82). Catalysed by D-glycero-D-manno-heptose 1,7-bisphosphate phosphatase: NNRS527_00536.
  Palmitoyl-CoA <=> 3-Dehydrosphinganine. Palmitoyl-CoA + L-Serine <=> 3-Dehydrosphinganine + CoA + CO2 (R01281, EC 2.3.1.50). Catalysed by serine palmitoyltransferase: NNRS527_02884.
  N2-Succinyl-L-arginine <=> N2-Succinyl-L-ornithine. N2-Succinyl-L-arginine + 2 H2O <=> N2-Succinyl-L-ornithine + CO2 + 2 Ammonia (R04189, EC 3.5.3.23). Catalysed by succinylarginine dihydrolase: NNRS527_01859.
  L-Serine <=> Pyruvate. L-Serine <=> Pyruvate + Ammonia (R00220, EC 4.3.1.17, 4.3.1.19). Catalysed by threonine dehydratase: NNRS527_00392; L-serine/L-threonine ammonia-lyase: NNRS527_00426.
  3-Aminopropanal <=> beta-Alanine. 3-Aminopropanal + NAD+ + H2O <=> beta-Alanine + NADH + H+ (R00904, EC 1.2.1.3). Catalysed by aldehyde dehydrogenase (NAD+): NNRS527_00078.
  8-Amino-7-(carboxyamino)nonanoate <=> Dethiobiotin. 8-Amino-7-(carboxyamino)nonanoate + ATP <=> Dethiobiotin + ADP + Orthophosphate (R12934, EC 6.3.3.3). Catalysed by dethiobiotin synthetase: NNRS527_01164.
  CDP-4-dehydro-6-deoxy-D-glucose <=> CDP-4-dehydro-3,6-dideoxy-D-glucose. CDP-4-dehydro-3,6-dideoxy-D-glucose + NAD+ + H2O <=> CDP-4-dehydro-6-deoxy-D-glucose + NADH + H+ (R03391, EC 1.17.1.1). Catalysed by CDP-4-dehydro-6-deoxyglucose reductase, E3: NNRS527_03008.
  CDP-4-dehydro-6-deoxy-D-glucose <=> CDP-4-dehydro-3,6-dideoxy-D-glucose. CDP-4-dehydro-3,6-dideoxy-D-glucose + NADP+ + H2O <=> CDP-4-dehydro-6-deoxy-D-glucose + NADPH + H+ (R03392, EC 1.17.1.1). Catalysed by CDP-4-dehydro-6-deoxyglucose reductase, E3: NNRS527_03008.
  L-Histidine <=> Hercynine. L-Histidine + 3 S-Adenosyl-L-methionine + H+ <=> Hercynine + 3 S-Adenosyl-L-homocysteine (R01169, EC 2.1.1.44). Catalysed by L-histidine Nalpha-methyltransferase: NNRS527_02106.
  1D-myo-Inositol 3-phosphate <=> myo-Inositol. 1D-myo-Inositol 3-phosphate + H2O <=> myo-Inositol + Orthophosphate (R01187, EC 3.1.3.25). Catalysed by myo-inositol-1(or 4)-monophosphatase: NNRS527_00328, NNRS527_00679.
  Glycerone <=> Glycerone phosphate. ATP + Glycerone <=> ADP + Glycerone phosphate (R01011, EC 2.7.1.29). Catalysed by glycerone kinase: NNRS527_02626.
